ROS detoxification in Sarcina nov ERR171266
Subsystem of AGORA2 Sarcina nov ERR171266, a genome-scale metabolic model of Sarcina nov ERR171266, version 2.01. It holds 3 reactions and 5 genes.

- 2 H+ + 2 superoxide → Hydrogen peroxide + O2 in the cytosol. Superoxide Dismutase (EC 1.15.1.1), encoded by ERR171266.contigs.RAST.CDS.3238.
- Hydrogen peroxide + Reduced thioredoxin → 2 H2O + Oxidized thioredoxin in the cytosol. hydrogen peroxide reductase (thioredoxin) (EC 1.11.1.7), encoded by ERR171266.contigs.RAST.CDS.1184 or ERR171266.contigs.RAST.CDS.3015.
- 2 Hydrogen peroxide → 2 H2O + O2 in the cytosol. Hydrogen-Peroxide:Hydrogen-Peroxide Oxidoreductase Ec:1.11.1.6, encoded by ERR171266.contigs.RAST.CDS.387 or ERR171266.contigs.RAST.CDS.1174.